Gut microbiome atlas model msp_0003: Glycerolipid metabolism
Organism: Bacteroides cellulosilyticus (metagenomic species pangenome msp_0003)
18 reactions.
The model file names no subsystems; reactions are grouped by the subsystem or pathway that their identifiers have in BiGG, VMH, KEGG or MetaCyc, so a group may be only a fragment of its pathway.

1. Glycerol:NAD+ oxidoreductase, EC 1.1.1.6
   NADH + H+ + Glycerone => NAD + Glycerol  (cytosol)

2. ATP:glycerol 3-phosphotransferase, EC 2.7.1.30
   ATP + Glycerol => ADP + Glycerol-3-phosphate  (cytosol)

3. Glycerol-3-phosphate phosphohydrolase, EC 3.1.3.21
   H2O + Glycerol-3-phosphate => Phosphate + H+ + Glycerol  (cytosol)

4. Glycerol hydro-lyase, EC 4.2.1.30
   Glycerol => H2O + 3-Hydroxypropanal  (cytosol)

5. propane-1,3-diol:NAD+ 1-oxidoreductase, EC 1.1.1.202
   NADH + H+ + 3-Hydroxypropanal => NAD + 1,3-Propanediol  (cytosol)

6. acyl-CoA:sn-glycerol-3-phosphate 1-O-acyltransferase, EC 2.3.1.15
   Glycerol-3-phosphate + Acyl-CoA => CoA + 1-Acyl-sn-glycerol 3-phosphate  (cytosol)

7. 1-acylglycerol-3-phosphate O-acyltransferase, EC 2.3.1.51
   1-Acyl-sn-glycerol 3-phosphate + Acyl-CoA => CoA + 1,2-diacyl-sn-glycerol 3-phosphate  (cytosol)

8. Glycerol:NAD+ oxidoreductase, EC 1.1.1.1, 1.1.1.2, 1.1.1.21, 1.1.1.72
   NADH + H+ + D-Glyceraldehyde => NAD + Glycerol  (cytosol)

9. Glycerol:NADP+ oxidoreductase, EC 1.1.1.1, 1.1.1.2, 1.1.1.21, 1.1.1.72
   NADPH + H+ + D-Glyceraldehyde => NADP + Glycerol  (cytosol)

10. D-Glyceraldehyde:NAD+ oxidoreductase, EC 1.2.1.3
   H2O + NAD + D-Glyceraldehyde => NADH + 2 H+ + Glycerate  (cytosol)

11. Digalactosyl-diacylglycerol galactohydrolase, EC 3.2.1.22
   H2O + DGDG => Galactose + MGDG  (cytosol)

12. Glycerol-ester acylhydrolase, EC 3.1.1.23, 3.1.1.79
   H2O + Glyceride => Carboxylic acid + H+ + Glycerol  (cytosol)

13. ATP:1,2-diacylglycerol 3-phosphotransferase, EC 2.7.1.107
   ATP + 1,2-Diacyl-sn-glycerol => ADP + 1,2-diacyl-sn-glycerol 3-phosphate  (cytosol)

14. 1,2-Diacyl-sn-glycerol acylhydrolase, EC 3.1.1.3, 3.1.1.79
   H2O + 1,2-Diacyl-sn-glycerol => Carboxylic acid + H+ + Glyceride  (cytosol)

15. UDPglucose:1,2-diacylglycerol 3-D-glucosyltransferase, EC 2.4.1.157
   UDP-glucose + 1,2-Diacyl-sn-glycerol <=> UDP + Glcbeta1->3acyl2Gro  (cytosol)

16. Diglucosyl diacylglycerol synthase, EC 2.4.1.-
   UDP-glucose + Glcbeta1->3acyl2Gro <=> UDP + Diglucosyl-diacylglycerol  (cytosol)

17. Phosphatidylglycerol:membrane-derived-oligosaccharide-D-glucose, EC 2.7.8.20
   Phosphatidylglycerol + Diglucosyl-diacylglycerol <=> 1,2-Diacyl-sn-glycerol + Glycerophosphoglycoglycerolipid  (cytosol)

18. UDP-sulfoquinovose:diacylglycerol alpha-D-sulfoquinovosyltransferase, EC 2.4.1.-
   UDP-6-sulfoquinovose + 1,2-Diacyl-sn-glycerol <=> UDP + SQDG  (cytosol)